A KEGG organism pathway
Organism: Streptococcus sp. A12 (Prokaryotes > Bacteria > Bacilli > Streptococcus)
Derived from the reference map by orthology, which does not show that the pathway is active here.

[Reactions]
- Acetoacetyl-CoA + Acetyl-CoA => (S)-3-Hydroxy-3-methylglutaryl-CoA. (S)-3-Hydroxy-3-methylglutaryl-CoA + CoA <=> Acetyl-CoA + H2O + Acetoacetyl-CoA (R01978, EC 2.3.3.10). Catalysed by hydroxymethylglutaryl-CoA synthase: ATM98_05870.
- Propan-2-ol <=> Acetone. Propan-2-ol + NAD+ <=> Acetone + NADH + H+ (R10703, EC 1.1.1.-). Catalysed by alcohol dehydrogenase: ATM98_07300.
- Pyruvate => Acetyl-CoA. Acetyl-CoA + Formate <=> CoA + Pyruvate (R00212, EC 2.3.1.54). Catalysed by formate C-acetyltransferase: ATM98_05850.
- Pyruvate => (S)-2-Acetolactate. (S)-2-Acetolactate + CO2 <=> 2 Pyruvate (R00226, EC 2.2.1.6). Catalysed by acetolactate synthase I/II/III large subunit: ATM98_08625; acetolactate synthase I/III small subunit: ATM98_08630.
- (S)-2-Acetolactate => (R)-Acetoin. (S)-2-Acetolactate <=> (R)-Acetoin + CO2 (R02948, EC 4.1.1.5). Catalysed by acetolactate decarboxylase: ATM98_03805.
- (R)-Acetoin <=> (R,R)-Butane-2,3-diol. (R,R)-Butane-2,3-diol + NAD+ <=> (R)-Acetoin + NADH + H+ (R02946, EC 1.1.1.4). Catalysed by (R,R)-butanediol dehydrogenase / meso-butanediol dehydrogenase / diacetyl reductase: ATM98_04990.
- Diacetyl => (R)-Acetoin. (R)-Acetoin + NAD+ <=> Diacetyl + NADH + H+ (R02855, EC 1.1.1.303). Catalysed by (R,R)-butanediol dehydrogenase / meso-butanediol dehydrogenase / diacetyl reductase: ATM98_04990.
- Butanal => Butanoyl-CoA. Butanal + CoA + NAD+ <=> Butanoyl-CoA + NADH + H+ (R01172, EC 1.2.1.10). Catalysed by acetaldehyde dehydrogenase / alcohol dehydrogenase: ATM98_07295.
- meso-2,3-Butanediol <=> (S)-Acetoin. meso-2,3-Butanediol + NAD+ <=> (S)-Acetoin + NADH + H+ (R10504, EC 1.1.1.-). Catalysed by (R,R)-butanediol dehydrogenase / meso-butanediol dehydrogenase / diacetyl reductase: ATM98_04990.

Name of this pathway: Butanoate metabolism - Streptococcus sp. A12
KEGG pathway stra00650
Class: Metabolism > Carbohydrate metabolism
